Reactions with no subsystem in Legionella fallonii LLAP-10 (part 1 of 2)
Subsystem of KBase model GCF_000953135.1, a genome-scale metabolic model of Legionella fallonii LLAP-10. It holds 229 reactions and 203 genes.

1. FACOAL160(ISO) (rxn05250_c0), EC 6.2.1.3
   ATP + CoA + fa6 → PPi + AMP + fa6coa  (cytosol)
   Genes: LFA_RS09745 and LFA_RS06610 and LFA_RS13750 and LFA_RS11835 and LFA_RS14955 and LFA_RS11450 and LFA_RS03935 and LFA_RS14980 and LFA_RS07230 and LFA_RS18715 and LFA_RS15490 and LFA_RS08660

2. isohexadecanoyl-1-acylglycerol-3-phosphate O-acyltransferase (rxn10219_c0), EC 2.3.1.51
   fa6coa + 1-isohexadecanoyl-sn-glycerol 3-phosphate → CoA + H+ + 1,2-diisohexadecanoyl-sn-glycerol 3-phosphate  (cytosol)
   Genes: LFA_RS02010 and LFA_RS09445

3. isohexadecanoyl-phosphatidate cytidylyltransferase (rxn10225_c0), EC 2.7.7.41
   CTP + 1,2-diisohexadecanoyl-sn-glycerol 3-phosphate ⇌ PPi + H+ + CDP-1,2-diisohexadecanoylglycerol  (cytosol)
   Genes: LFA_RS11960

4. isohexadecanoyl-CDPdiacylglycerol-serine O-phosphatidyltransferase (rxn10231_c0), EC 2.7.8.8
   L-Serine + CDP-1,2-diisohexadecanoylglycerol → CMP + 2 H+ + Diisohexadecanoylphosphatidylserine  (cytosol)
   Genes: LFA_RS12065

5. isohexadecanoyl-phosphatidylserine decarboxylase (rxn10237_c0), EC 4.1.1.65
   2 H+ + Diisohexadecanoylphosphatidylserine ⇌ CO2 + Diisohexadecanoylphosphatidylethanolamine  (cytosol)
   Genes: LFA_RS17255

6. isohexadecanoyl-CDPdiacylglycerol:sn-glycerol-3-phosphate 3-phosphatidyltransferase (rxn10264_c0), EC 2.7.8.5
   Glycerol-3-phosphate + CDP-1,2-diisohexadecanoylglycerol ⇌ CMP + Diisohexadecanoylphosphatidylglycerophosphate  (cytosol)
   Genes: LFA_RS16130 and LFA_RS13130

7. isohexadecanoyl-Phosphatidylglycerophosphate phosphohydrolase (rxn10270_c0), EC 3.1.3.27
   H2O + Diisohexadecanoylphosphatidylglycerophosphate → Phosphate + H+ + Diisohexadecanoylphosphatidylglycerol  (cytosol)
   Genes: LFA_RS09520

8. isohexadecanoyl-Diacylglycerol kinase (rxn10258_c0), EC 2.7.1.107
   ATP + 1,2-Diisohexadecanoyl-sn-glycerol ⇌ ADP + 1,2-diisohexadecanoyl-sn-glycerol 3-phosphate  (cytosol)
   Genes: LFA_RS16290

9. isohexadecanoyl-glycerol-3-phosphate O-acyltransferase (rxn10210_c0), EC 2.3.1.15
   Glycerol-3-phosphate + fa6coa → CoA + 1-isohexadecanoyl-sn-glycerol 3-phosphate  (cytosol)
   Genes: LFA_RS05935 and LFA_RS14900

10. 14-methyl-pentadecanoyl-ACP:[acyl-carrier-protein] transferase (rxn05456_c0), EC 2.3.1.0
   CoA + 2 H+ + 14-methyl-pentadecanoyl-ACP ⇌ fa6coa + ACP  (cytosol)
   Genes: LFA_RS02930 and LFA_RS05945

11. [Acyl-carrier-protein] acetyltransferase (rxn05457_c0)
   CoA + Myristoyl-ACP ⇌ Myristoyl-CoA + ACP  (cytosol)
   Genes: LFA_RS02930 and LFA_RS05945

12. myristoyl-glycerol-3-phosphate O-acyltransferase (rxn10203_c0), EC 2.3.1.15
   Glycerol-3-phosphate + Myristoyl-CoA → CoA + 1-tetradecanoyl-sn-glycerol 3-phosphate  (cytosol)
   Genes: LFA_RS14900 and LFA_RS05935

13. myristoyl-1-acylglycerol-3-phosphate O-acyltransferase (rxn10212_c0), EC 2.3.1.51
   H+ + Myristoyl-CoA + 1-tetradecanoyl-sn-glycerol 3-phosphate → CoA + 1,2-ditetradecanoyl-sn-glycerol 3-phosphate  (cytosol)
   Genes: LFA_RS02010 and LFA_RS09445

14. stearyl-ACP:[acyl-carrier-protein] transferase (rxn05459_c0), EC 2.3.1.3
   CoA + H+ + Octodecanoyl-ACP ⇌ strcoa + ACP  (cytosol)
   Genes: LFA_RS02930 and LFA_RS05945

15. stearoyl-1-acylglycerol-3-phosphate O-acyltransferase (rxn10213_c0), EC 2.3.1.51
   H+ + strcoa + 1-octadecanoyl-sn-glycerol 3-phosphate → CoA + 1,2-dioctadecanoyl-sn-glycerol 3-phosphate  (cytosol)
   Genes: LFA_RS02010 and LFA_RS09445

16. 13-methyl-tetra-decanoyl-ACP:[acyl-carrier-protein] transferase (rxn05453_c0), EC 2.3.1.0
   CoA + 2 H+ + 13-methyl-tetra-decanoyl-ACP ⇌ fa3coa + ACP  (cytosol)
   Genes: LFA_RS02930 and LFA_RS05945

17. isopentadecanoyl-glycerol-3-phosphate O-acyltransferase (rxn10208_c0), EC 2.3.1.15
   Glycerol-3-phosphate + fa3coa → CoA + 1-isopentadecanoyl-sn-glycerol 3-phosphate  (cytosol)
   Genes: LFA_RS05935 and LFA_RS14900

18. isopentadecanoyl-1-acylglycerol-3-phosphate O-acyltransferase (rxn10217_c0), EC 2.3.1.51
   fa3coa + 1-isopentadecanoyl-sn-glycerol 3-phosphate → CoA + H+ + 1,2-diisopentadecanoyl-sn-glycerol 3-phosphate  (cytosol)
   Genes: LFA_RS02010 and LFA_RS09445

19. isopentadecanoyl-Diacylglycerol kinase (rxn10256_c0), EC 2.7.1.107
   ATP + 1,2-Diisopentadecanoyl-sn-glycerol ⇌ ADP + 1,2-diisopentadecanoyl-sn-glycerol 3-phosphate  (cytosol)
   Genes: LFA_RS16290

20. isopentadecanoyl-phosphatidate cytidylyltransferase (rxn10223_c0), EC 2.7.7.41
   CTP + 1,2-diisopentadecanoyl-sn-glycerol 3-phosphate ⇌ PPi + H+ + CDP-1,2-diisopentadecanoylglycerol  (cytosol)
   Genes: LFA_RS11960

21. isopentadecanoyl-CDPdiacylglycerol:sn-glycerol-3-phosphate 3-phosphatidyltransferase (rxn10262_c0), EC 2.7.8.5
   Glycerol-3-phosphate + CDP-1,2-diisopentadecanoylglycerol ⇌ CMP + Diisopentadecanoylphosphatidylglycerophosphate  (cytosol)
   Genes: LFA_RS16130 and LFA_RS13130

22. isopentadecanoyl-Phosphatidylglycerophosphate phosphohydrolase (rxn10268_c0), EC 3.1.3.27
   H2O + Diisopentadecanoylphosphatidylglycerophosphate → Phosphate + H+ + Diisopentadecanoylphosphatidylglycerol  (cytosol)
   Genes: LFA_RS09520

23. isopentadecanoyl-CDPdiacylglycerol-serine O-phosphatidyltransferase (rxn10229_c0), EC 2.7.8.8
   L-Serine + CDP-1,2-diisopentadecanoylglycerol → CMP + 2 H+ + Diisopentadecanoylphosphatidylserine  (cytosol)
   Genes: LFA_RS12065

24. isopentadecanoyl-phosphatidylserine decarboxylase (rxn10235_c0), EC 4.1.1.65
   2 H+ + Diisopentadecanoylphosphatidylserine ⇌ CO2 + Diisopentadecanoylphosphatidylethanolamine  (cytosol)
   Genes: LFA_RS17255

25. 2-methylbutanoyl-CoA:[acyl-carrier-protein] transferase (rxn05358_c0), EC 2.3.1.0
   2-Methylbutyryl-CoA + ACP ⇌ CoA + H+ + 2-methylbutyryl-ACP  (cytosol)
   Genes: LFA_RS02930 and LFA_RS05945

26. 4-methyl-3-oxo-hexanoyl-ACP:malonyl-[acyl-carrier-protein] C-acyltransferase (decarboxylating) (rxn05359_c0), EC 2.3.1.0
   Malonyl-acyl-carrierprotein- + 2-methylbutyryl-ACP → CO2 + ACP + 4-methyl-3-oxo-hexanoyl-ACP  (cytosol)
   Genes: LFA_RS05940 and LFA_RS12650 and LFA_RS05960 and LFA_RS12645 and LFA_RS00705 and LFA_RS07030

27. 2-methylpropionyl-CoA:[acyl-carrier-protein] transferase (rxn05408_c0), EC 2.3.1.0
   Isobutyryl-CoA + ACP ⇌ CoA + H+ + isobutyryl-ACP  (cytosol)
   Genes: LFA_RS02930 and LFA_RS05945

28. 2-methylpropionyl-ACP:malonyl-[acyl-carrier-protein] C-acyltransferase (decarboxylating) (rxn05409_c0), EC 2.3.1.0
   Malonyl-acyl-carrierprotein- + isobutyryl-ACP → CO2 + ACP + 4-methyl-3-oxo-pentanoyl-ACP  (cytosol)
   Genes: LFA_RS05940 and LFA_RS12650 and LFA_RS05960 and LFA_RS12645 and LFA_RS00705 and LFA_RS07030

29. 14-methyl-hexa-decanoyl-ACP:[acyl-carrier-protein] transferase (rxn05452_c0), EC 2.3.1.0
   CoA + 2 H+ + 14-methyl-hexa-decanoyl-ACP ⇌ fa12coa + ACP  (cytosol)
   Genes: LFA_RS02930 and LFA_RS05945

30. anteisoheptadecanoyl-1-acylglycerol-3-phosphate O-acyltransferase (rxn10215_c0), EC 2.3.1.51
   fa12coa + 1-anteisoheptadecanoyl-sn-glycerol 3-phosphate → CoA + H+ + 1,2-dianteisoheptadecanoyl-sn-glycerol 3-phosphate  (cytosol)
   Genes: LFA_RS02010 and LFA_RS09445

31. anteisoheptadecanoyl-Diacylglycerol kinase (rxn10254_c0), EC 2.7.1.107
   ATP + 1,2-Dianteisoheptadecanoyl-sn-glycerol ⇌ ADP + 1,2-dianteisoheptadecanoyl-sn-glycerol 3-phosphate  (cytosol)
   Genes: LFA_RS16290

32. anteisoheptadecanoyl-phosphatidate cytidylyltransferase (rxn10221_c0), EC 2.7.7.41
   CTP + 1,2-dianteisoheptadecanoyl-sn-glycerol 3-phosphate ⇌ PPi + H+ + CDP-1,2-dianteisoheptadecanoylglycerol  (cytosol)
   Genes: LFA_RS11960

33. anteisoheptadecanoyl-CDPdiacylglycerol-serine O-phosphatidyltransferase (rxn10227_c0), EC 2.7.8.8
   L-Serine + CDP-1,2-dianteisoheptadecanoylglycerol → CMP + 2 H+ + Dianteisoheptadecanoylphosphatidylserine  (cytosol)
   Genes: LFA_RS12065

34. anteisoheptadecanoyl-phosphatidylserine decarboxylase (rxn10233_c0), EC 4.1.1.65
   2 H+ + Dianteisoheptadecanoylphosphatidylserine ⇌ CO2 + Dianteisoheptadecanoylphosphatidylethanolamine  (cytosol)
   Genes: LFA_RS17255

35. GramNegativeBiomass auto biomass (bio1_biomass)
   35.5403 H2O + 40.1102 ATP + 0.00309647 NAD + 0.00309647 NADP + 0.00309647 CoA + 0.00309647 FAD + 0.00309647 Pyridoxal phosphate + 0.00309647 S-Adenosyl-L-methionine + 0.219088 L-Glutamate + 0.00309647 Heme + 0.00309647 Mn2+ + 0.50987 Glycine + 0.00309647 Zn2+ + 0.427934 L-Alanine + 0.135407 GTP + 0.285438 L-Lysine + 0.200831 L-Aspartate + 0.00309647 GSH + 0.00309647 Sulfate + 0.246697 L-Arginine + 0.0841036 CTP + 0.219088 L-Glutamine + 0.179456 L-Serine + 0.00309647 TPP + 0.00309647 Cu2+ + 0.127801 L-Methionine + 0.0908319 UTP + 0.00309647 Ca2+ + 0.0472019 L-Tryptophan + 0.154519 L-Phenylalanine + 0.120677 L-Tyrosine + 0.0761465 L-Cysteine + 0.00309647 Tetrahydrofolate + 0.00309647 Cl- + 0.375389 L-Leucine + 0.0197719 dATP + 0.00309647 Putrescine + 0.0792636 L-Histidine + 0.184355 L-Proline + 0.200831 L-Asparagine + 0.00309647 Co2+ + 0.352233 L-Valine + 0.211073 L-Threonine + 0.00309647 Calomide + 0.00309647 10-Formyltetrahydrofolate + 0.00309647 K+ + 0.00309647 Riboflavin + 0.0122733 dGTP + 0.00309647 Mg + 0.00309647 Spermidine + 0.241799 L-Isoleucine + 0.00309647 5-Methyltetrahydrofolate + 0.0122733 dCTP + 0.0197719 TTP + 0.00309647 Siroheme + 0.0250106 Bactoprenyl diphosphate + 0.00309647 Fe2+ + 0.00309647 fe3 + 0.00309647 ACP + 0.00309647 2-Demethylmenaquinone 8 + 0.0250106 core oligosaccharide lipid A + 0.00309647 Menaquinone 8 + 0.010648 phosphatidylethanolamine dioctadecanoyl + 0.010648 Phosphatidylglycerol dioctadecanoyl + 0.00309647 Ubiquinone-8 + 0.0250106 Peptidoglycan polymer (n subunits) + 0.010648 Diisoheptadecanoylphosphatidylethanolamine + 0.010648 Dianteisoheptadecanoylphosphatidylethanolamine + 0.010648 Diisoheptadecanoylphosphatidylglycerol + 0.010648 Dianteisoheptadecanoylphosphatidylglycerol + 0.010648 Stearoylcardiolipin (B. subtilis) + 0.010648 Isoheptadecanoylcardiolipin (B. subtilis) + 0.010648 Anteisoheptadecanoylcardiolipin (B. subtilis) + Protein biosynthesis + DNA replication + RNA transcription → 40 ADP + 39.9969 Phosphate + 0.484609 PPi + 40 H+ + 0.00309647 Dimethylbenzimidazole + 0.00309647 Cobinamide + Biomass + 0.00309647 apo-ACP + 0.0250106 Peptidoglycan polymer (n-1 subunits)  (cytosol)

36. Teichoic acid (glucose substituted) export (rxn10195_c0), EC 3.6.3.40
   Prenol-45n teichoic acid-glucose substituted + Peptidoglycan polymer (n-1 subunits) ⇌ H+ + Undecaprenylphosphate + glycerol teichoic acid (n=45), linked, glucose substituted  (cytosol)
   Genes: LFA_RS16830

37. Teichoic acid (unsubstituted) export (rxn10194_c0), EC 3.6.3.40
   Prenol-45n teichoic acid + Peptidoglycan polymer (n-1 subunits) ⇌ H+ + Undecaprenylphosphate + glycerol teichoic acid (n=45), linked, unsubstituted  (cytosol)
   Genes: LFA_RS16830

38. Teichoic acid (D-alanine substituted) export (rxn10196_c0), EC 3.6.3.40
   Prenol-45n teichoic acid-alanine substituted + Peptidoglycan polymer (n-1 subunits) ⇌ H+ + Undecaprenylphosphate + glycerol teichoic acid (n=45), linked, D-ala substituted  (cytosol)
   Genes: LFA_RS16830

39. Peptidoglycan subunit synthesis (rxn10199_c0)
   Undecaprenyl-diphospho-N-acetylmuramoyl--N-acetylglucosamine-L-ala-D-glu-meso-2-6-diaminopimeloyl-D-ala-D-ala + Peptidoglycan polymer (n-1 subunits) ⇌ Bactoprenyl diphosphate + Peptidoglycan polymer (n subunits)  (cytosol)
   Genes: LFA_RS04445

40. anteisoheptadecanoyl-CDPdiacylglycerol:sn-glycerol-3-phosphate 3-phosphatidyltransferase (rxn10260_c0), EC 2.7.8.5
   Glycerol-3-phosphate + CDP-1,2-dianteisoheptadecanoylglycerol ⇌ CMP + Dianteisoheptadecanoylphosphatidylglycerophosphate  (cytosol)
   Genes: LFA_RS16130 and LFA_RS13130

41. anteisoheptadecanoyl-Phosphatidylglycerophosphate phosphohydrolase (rxn10266_c0), EC 3.1.3.27
   H2O + Dianteisoheptadecanoylphosphatidylglycerophosphate → Phosphate + H+ + Dianteisoheptadecanoylphosphatidylglycerol  (cytosol)
   Genes: LFA_RS09520

42. anteisoheptadecanoyl-cardiolipin synthase (rxn10338_c0)
   2 Dianteisoheptadecanoylphosphatidylglycerol → Glycerol + Anteisoheptadecanoylcardiolipin (B. subtilis)  (cytosol)

43. anteisoheptadecanoyl-glycerol-3-phosphate O-acyltransferase (rxn10206_c0), EC 2.3.1.15
   Glycerol-3-phosphate + fa12coa → CoA + 1-anteisoheptadecanoyl-sn-glycerol 3-phosphate  (cytosol)
   Genes: LFA_RS14900 and LFA_RS05935

44. 12-methyl-tetra-decanoyl-ACP:[acyl-carrier-protein] transferase (rxn05451_c0), EC 2.3.1.0
   CoA + 2 H+ + 12-methyl-tetra-decanoyl-ACP ⇌ fa4coa + ACP  (cytosol)
   Genes: LFA_RS02930 and LFA_RS05945

45. anteisopentadecanoyl-glycerol-3-phosphate O-acyltransferase (rxn10209_c0), EC 2.3.1.15
   Glycerol-3-phosphate + fa4coa → CoA + 1-anteisopentadecanoyl-sn-glycerol 3-phosphate  (cytosol)
   Genes: LFA_RS14900 and LFA_RS05935

46. anteisopentadecanoyl-1-acylglycerol-3-phosphate O-acyltransferase (rxn10218_c0), EC 2.3.1.51
   fa4coa + 1-anteisopentadecanoyl-sn-glycerol 3-phosphate → CoA + H+ + 1,2-dianteisopentadecanoyl-sn-glycerol 3-phosphate  (cytosol)
   Genes: LFA_RS02010 and LFA_RS09445

47. anteisopentadecanoyl-phosphatidate cytidylyltransferase (rxn10224_c0), EC 2.7.7.41
   CTP + 1,2-dianteisopentadecanoyl-sn-glycerol 3-phosphate ⇌ PPi + H+ + CDP-1,2-dianteisopentadecanoylglycerol  (cytosol)
   Genes: LFA_RS11960

48. anteisopentadecanoyl-CDPdiacylglycerol-serine O-phosphatidyltransferase (rxn10230_c0), EC 2.7.8.8
   L-Serine + CDP-1,2-dianteisopentadecanoylglycerol → CMP + 2 H+ + Dianteisopentadecanoylphosphatidylserine  (cytosol)
   Genes: LFA_RS12065

49. anteisopentadecanoyl-phosphatidylserine decarboxylase (rxn10236_c0), EC 4.1.1.65
   2 H+ + Dianteisopentadecanoylphosphatidylserine ⇌ CO2 + Dianteisopentadecanoylphosphatidylethanolamine  (cytosol)
   Genes: LFA_RS17255

50. anteisopentadecanoyl-CDPdiacylglycerol:sn-glycerol-3-phosphate 3-phosphatidyltransferase (rxn10263_c0), EC 2.7.8.5
   Glycerol-3-phosphate + CDP-1,2-dianteisopentadecanoylglycerol ⇌ CMP + Dianteisopentadecanoylphosphatidylglycerophosphate  (cytosol)
   Genes: LFA_RS16130 and LFA_RS13130

51. anteisopentadecanoyl-Phosphatidylglycerophosphate phosphohydrolase (rxn10269_c0), EC 3.1.3.27
   H2O + Dianteisopentadecanoylphosphatidylglycerophosphate → Phosphate + H+ + Dianteisopentadecanoylphosphatidylglycerol  (cytosol)
   Genes: LFA_RS09520

52. anteisopentadecanoyl-Diacylglycerol kinase (rxn10257_c0), EC 2.7.1.107
   ATP + 1,2-Dianteisopentadecanoyl-sn-glycerol ⇌ ADP + 1,2-dianteisopentadecanoyl-sn-glycerol 3-phosphate  (cytosol)
   Genes: LFA_RS16290

53. 12-methyl-tridecanoyl-ACP:[acyl-carrier-protein] transferase (rxn05455_c0), EC 2.3.1.0
   CoA + 2 H+ + 12-methyl-tridecanoyl-ACP ⇌ fa1coa + ACP  (cytosol)
   Genes: LFA_RS02930 and LFA_RS05945

54. isotetradecanoyl-1-acylglycerol-3-phosphate O-acyltransferase (rxn10216_c0), EC 2.3.1.51
   fa1coa + 1-isotetradecanoyl-sn-glycerol 3-phosphate → CoA + H+ + 1,2-diisotetradecanoyl-sn-glycerol 3-phosphate  (cytosol)
   Genes: LFA_RS02010 and LFA_RS09445

55. isotetradecanoyl-phosphatidate cytidylyltransferase (rxn10222_c0), EC 2.7.7.41
   CTP + 1,2-diisotetradecanoyl-sn-glycerol 3-phosphate ⇌ PPi + H+ + CDP-1,2-diisotetradecanoylglycerol  (cytosol)
   Genes: LFA_RS11960

56. isotetradecanoyl-CDPdiacylglycerol-serine O-phosphatidyltransferase (rxn10228_c0), EC 2.7.8.8
   L-Serine + CDP-1,2-diisotetradecanoylglycerol → CMP + 2 H+ + Diisotetradecanoylphosphatidylserine  (cytosol)
   Genes: LFA_RS12065

57. isotetradecanoyl-phosphatidylserine decarboxylase (rxn10234_c0), EC 4.1.1.65
   2 H+ + Diisotetradecanoylphosphatidylserine ⇌ CO2 + Diisotetradecanoylphosphatidylethanolamine  (cytosol)
   Genes: LFA_RS17255

58. isotetradecanoyl-CDPdiacylglycerol:sn-glycerol-3-phosphate 3-phosphatidyltransferase (rxn10261_c0), EC 2.7.8.5
   Glycerol-3-phosphate + CDP-1,2-diisotetradecanoylglycerol ⇌ CMP + Diisotetradecanoylphosphatidylglycerophosphate  (cytosol)
   Genes: LFA_RS16130 and LFA_RS13130

59. isotetradecanoyl-Phosphatidylglycerophosphate phosphohydrolase (rxn10267_c0), EC 3.1.3.27
   H2O + Diisotetradecanoylphosphatidylglycerophosphate → Phosphate + H+ + Diisotetradecanoylphosphatidylglycerol  (cytosol)
   Genes: LFA_RS09520

60. isotetradecanoyl-Diacylglycerol kinase (rxn10255_c0), EC 2.7.1.107
   ATP + 1,2-Diisotetradecanoyl-sn-glycerol ⇌ ADP + 1,2-diisotetradecanoyl-sn-glycerol 3-phosphate  (cytosol)
   Genes: LFA_RS16290

61. isotetradecanoyl-glycerol-3-phosphate O-acyltransferase (rxn10207_c0), EC 2.3.1.15
   Glycerol-3-phosphate + fa1coa → CoA + 1-isotetradecanoyl-sn-glycerol 3-phosphate  (cytosol)
   Genes: LFA_RS05935 and LFA_RS14900

62. 15-methyl-hexa-decanoyl-ACP:[acyl-carrier-protein] transferase (rxn05454_c0), EC 2.3.1.0
   CoA + 2 H+ + 15-methyl-hexa-decanoyl-ACP ⇌ fa11coa + ACP  (cytosol)
   Genes: LFA_RS02930 and LFA_RS05945

63. isoheptadecanoyl-glycerol-3-phosphate O-acyltransferase (rxn10205_c0), EC 2.3.1.15
   Glycerol-3-phosphate + fa11coa → CoA + 1-isoheptadecanoyl-sn-glycerol 3-phosphate  (cytosol)
   Genes: LFA_RS14900 and LFA_RS05935

64. isoheptadecanoyl-1-acylglycerol-3-phosphate O-acyltransferase (rxn10214_c0), EC 2.3.1.51
   fa11coa + 1-isoheptadecanoyl-sn-glycerol 3-phosphate → CoA + H+ + 1,2-diisoheptadecanoyl-sn-glycerol 3-phosphate  (cytosol)
   Genes: LFA_RS02010 and LFA_RS09445

65. isoheptadecanoyl-Diacylglycerol kinase (rxn10253_c0), EC 2.7.1.107
   ATP + 1,2-Diisoheptadecanoyl-sn-glycerol ⇌ ADP + 1,2-diisoheptadecanoyl-sn-glycerol 3-phosphate  (cytosol)
   Genes: LFA_RS16290

66. isoheptadecanoyl-phosphatidate cytidylyltransferase (rxn10220_c0), EC 2.7.7.41
   CTP + 1,2-diisoheptadecanoyl-sn-glycerol 3-phosphate ⇌ PPi + H+ + CDP-1,2-diisoheptadecanoylglycerol  (cytosol)
   Genes: LFA_RS11960

67. isoheptadecanoyl-CDPdiacylglycerol-serine O-phosphatidyltransferase (rxn10226_c0), EC 2.7.8.8
   L-Serine + CDP-1,2-diisoheptadecanoylglycerol → CMP + 2 H+ + Diisoheptadecanoylphosphatidylserine  (cytosol)
   Genes: LFA_RS12065

68. isoheptadecanoyl-phosphatidylserine decarboxylase (rxn10232_c0), EC 4.1.1.65
   2 H+ + Diisoheptadecanoylphosphatidylserine ⇌ CO2 + Diisoheptadecanoylphosphatidylethanolamine  (cytosol)
   Genes: LFA_RS17255

69. isoheptadecanoyl-CDPdiacylglycerol:sn-glycerol-3-phosphate 3-phosphatidyltransferase (rxn10259_c0), EC 2.7.8.5
   Glycerol-3-phosphate + CDP-1,2-diisoheptadecanoylglycerol ⇌ CMP + Diisoheptadecanoylphosphatidylglycerophosphate  (cytosol)
   Genes: LFA_RS16130 and LFA_RS13130

70. isoheptadecanoyl-Phosphatidylglycerophosphate phosphohydrolase (rxn10265_c0), EC 3.1.3.27
   H2O + Diisoheptadecanoylphosphatidylglycerophosphate → Phosphate + H+ + Diisoheptadecanoylphosphatidylglycerol  (cytosol)
   Genes: LFA_RS09520

71. isoheptadecanoyl-cardiolipin synthase (rxn10337_c0)
   2 Diisoheptadecanoylphosphatidylglycerol → Glycerol + Isoheptadecanoylcardiolipin (B. subtilis)  (cytosol)

72. 3-methylbutanoyl-CoA:[acyl-carrier-protein] transferase (rxn05383_c0), EC 2.3.1.0
   Isovaleryl-CoA + ACP ⇌ CoA + H+ + isovaleryl-ACP  (cytosol)
   Genes: LFA_RS02930 and LFA_RS05945

73. 3-methylbutanoyl-ACP:malonyl-[acyl-carrier-protein] C-acyltransferase (decarboxylating) (rxn05384_c0), EC 2.3.1.0
   Malonyl-acyl-carrierprotein- + isovaleryl-ACP → CO2 + ACP + 5-methyl-3-oxo-hexanoyl-ACP  (cytosol)
   Genes: LFA_RS07030 and LFA_RS05940 and LFA_RS12650 and LFA_RS05960 and LFA_RS00705 and LFA_RS12645

74. 5-methyl-3-oxo-hexanoyl-ACP:NADP+ oxidoreductase (rxn05385_c0), EC 1.1.1.0
   NADPH + H+ + 5-methyl-3-oxo-hexanoyl-ACP ⇌ NADP + 5-methyl-3-hydroxy-hexanoyl-ACP  (cytosol)
   Genes: LFA_RS13760 and LFA_RS15750 and LFA_RS05950 and LFA_RS09910 and LFA_RS13510 and LFA_RS16800 and LFA_RS08180 and LFA_RS07040

75. 5-methyl-3-hydroxy-hexanoyl-ACP hydro-lyase (rxn05386_c0), EC 4.2.1.0
   5-methyl-3-hydroxy-hexanoyl-ACP → H2O + 5-methyl-trans-hex-2-enoyl-ACP  (cytosol)

76. 5-methyl-trans-hex-2-enoyl-ACP:NADP+ oxidoreductase (A-specific) (rxn05387_c0), EC 1.3.1.0
   NADPH + H+ + 5-methyl-trans-hex-2-enoyl-ACP → NADP + 5-methyl-hexanoyl-ACP  (cytosol)
   Genes: LFA_RS12665

77. 5-methyl-hexanoyl-ACP:malonyl-[acyl-carrier-protein] C-acyltransferase (decarboxylating) (rxn05388_c0), EC 2.3.1.0
   Malonyl-acyl-carrierprotein- + 5-methyl-hexanoyl-ACP → CO2 + ACP + 7-methyl-3-oxo-octanoyl-ACP  (cytosol)
   Genes: LFA_RS07030 and LFA_RS05940 and LFA_RS12650 and LFA_RS05960 and LFA_RS00705 and LFA_RS12645

78. 7-methyl-3-oxo-octanoyl-ACP:NADP+ oxidoreductase (rxn05389_c0), EC 1.1.1.0
   NADPH + H+ + 7-methyl-3-oxo-octanoyl-ACP ⇌ NADP + 7-methyl-3-hydroxy-octanoyl-ACP  (cytosol)
   Genes: LFA_RS13760 and LFA_RS15750 and LFA_RS05950 and LFA_RS09910 and LFA_RS13510 and LFA_RS16800 and LFA_RS08180 and LFA_RS07040

79. 7-methyl-3-hydroxy-octanoyl-ACP hydro-lyase (rxn05390_c0), EC 4.2.1.0
   7-methyl-3-hydroxy-octanoyl-ACP → H2O + 7-methyl-trans-oct-2-enoyl-ACP  (cytosol)

80. 7-methyl-trans-oct-2-enoyl-ACP:NAD+ oxidoreductase (A-specific) (rxn05440_c0), EC 1.3.1.0
   NADH + H+ + 7-methyl-trans-oct-2-enoyl-ACP → NAD + 7-methyl-octanoyl-ACP  (cytosol)
   Genes: LFA_RS17690 and LFA_RS09070 and LFA_RS13710

81. 7-methyl-octanoyl-ACP:malonyl-[acyl-carrier-protein] C-acyltransferase (decarboxylating) (rxn05392_c0), EC 2.3.1.0
   Malonyl-acyl-carrierprotein- + 7-methyl-octanoyl-ACP → CO2 + ACP + 9-methyl-3-oxo-decanoyl-ACP  (cytosol)
   Genes: LFA_RS05940 and LFA_RS05960 and LFA_RS12650 and LFA_RS12645 and LFA_RS00705 and LFA_RS07030

82. 9-methyl-3-oxo-decanoyl-ACP:NADP+ oxidoreductase (rxn05393_c0), EC 1.1.1.0
   NADPH + H+ + 9-methyl-3-oxo-decanoyl-ACP ⇌ NADP + 9-methyl-3-hydroxy-decanoyl-ACP  (cytosol)
   Genes: LFA_RS13760 and LFA_RS15750 and LFA_RS05950 and LFA_RS09910 and LFA_RS13510 and LFA_RS16800 and LFA_RS08180 and LFA_RS07040

83. 9-methyl-3-hydroxy-decanoyl-ACP hydro-lyase (rxn05394_c0), EC 4.2.1.0
   9-methyl-3-hydroxy-decanoyl-ACP → H2O + 9-methyl-trans-dec-2-enoyl-ACP  (cytosol)

84. 9-methyl-trans-dec-2-enoyl-ACP:NAD+ oxidoreductase (A-specific) (rxn05441_c0), EC 1.3.1.0
   NADH + H+ + 9-methyl-trans-dec-2-enoyl-ACP → NAD + 9-methyl-decanoyl-ACP  (cytosol)
   Genes: LFA_RS17690 and LFA_RS09070 and LFA_RS13710

85. 9-methyl-decanoyl-ACP:malonyl-[acyl-carrier-protein] C-acyltransferase (decarboxylating) (rxn05396_c0), EC 2.3.1.0
   Malonyl-acyl-carrierprotein- + 9-methyl-decanoyl-ACP → CO2 + ACP + 11-methyl-3-oxo-dodecanoyl-ACP  (cytosol)
   Genes: LFA_RS05940 and LFA_RS12650 and LFA_RS05960 and LFA_RS12645 and LFA_RS00705 and LFA_RS07030

86. 11-methyl-3-oxo-dodecanoyl-ACP:NADP+ oxidoreductase (rxn05397_c0), EC 1.1.1.0
   NADPH + H+ + 11-methyl-3-oxo-dodecanoyl-ACP ⇌ NADP + 11-methyl-3-hydroxy-dodecanoyl-ACP  (cytosol)
   Genes: LFA_RS13760 and LFA_RS15750 and LFA_RS05950 and LFA_RS09910 and LFA_RS13510 and LFA_RS16800 and LFA_RS08180 and LFA_RS07040

87. 11-methyl-3-hydroxy-dodecanoyl-ACP hydro-lyase (rxn05398_c0), EC 4.2.1.0
   11-methyl-3-hydroxy-dodecanoyl-ACP → H2O + 11-methyl-trans-dodec-2-enoyl-ACP  (cytosol)

88. 11-methyl-trans-dodec-2-enoyl-ACP:NAD+ oxidoreductase (A-specific) (rxn05442_c0), EC 1.3.1.0
   NADH + H+ + 11-methyl-trans-dodec-2-enoyl-ACP → NAD + 11-methyl-dodecanoyl-ACP  (cytosol)
   Genes: LFA_RS13710 and LFA_RS17690 and LFA_RS09070

89. 11-methyl-dodecanoyl-ACP:malonyl-[acyl-carrier-protein] C-acyltransferase (decarboxylating) (rxn05400_c0), EC 2.3.1.0
   Malonyl-acyl-carrierprotein- + 11-methyl-dodecanoyl-ACP → CO2 + ACP + 13-methyl-3-oxo-tetra-decanoyl-ACP  (cytosol)
   Genes: LFA_RS05940 and LFA_RS12650 and LFA_RS05960 and LFA_RS12645 and LFA_RS00705 and LFA_RS07030

90. 13-methyl-3-oxo-tetra-decanoyl-ACP:NADP+ oxidoreductase (rxn05401_c0), EC 1.1.1.0
   NADPH + H+ + 13-methyl-3-oxo-tetra-decanoyl-ACP ⇌ NADP + 13-methyl-3-hydroxy-tetra-decanoyl-ACP  (cytosol)
   Genes: LFA_RS13760 and LFA_RS15750 and LFA_RS05950 and LFA_RS09910 and LFA_RS13510 and LFA_RS16800 and LFA_RS08180 and LFA_RS07040

91. 13-methyl-3-hydroxy-tetra-decanoyl-ACP hydro-lyase (rxn05402_c0), EC 4.2.1.0
   13-methyl-3-hydroxy-tetra-decanoyl-ACP → H2O + 13-methyl-trans-tetra-dec-2-enoyl-ACP  (cytosol)

92. 13-methyl-trans-tetra-dec-2-enoyl-ACP:NAD+ oxidoreductase (A-specific) (rxn05443_c0), EC 1.3.1.0
   NADH + H+ + 13-methyl-trans-tetra-dec-2-enoyl-ACP → NAD + 13-methyl-tetra-decanoyl-ACP  (cytosol)
   Genes: LFA_RS17690 and LFA_RS09070 and LFA_RS13710

93. 13-methyl-tetra-decanoyl-ACP:malonyl-[acyl-carrier-protein] C-acyltransferase (decarboxylating) (rxn05404_c0), EC 2.3.1.0
   Malonyl-acyl-carrierprotein- + 13-methyl-tetra-decanoyl-ACP → CO2 + ACP + 15-methyl-3-oxo-hexa-decanoyl-ACP  (cytosol)
   Genes: LFA_RS07030 and LFA_RS05940 and LFA_RS12650 and LFA_RS05960 and LFA_RS00705 and LFA_RS12645

94. 15-methyl-3-oxo-hexa-decanoyl-ACP:NADP+ oxidoreductase (rxn05405_c0), EC 1.1.1.0
   NADPH + H+ + 15-methyl-3-oxo-hexa-decanoyl-ACP ⇌ NADP + 15-methyl-3-hydroxy-hexa-decanoyl-ACP  (cytosol)
   Genes: LFA_RS13760 and LFA_RS15750 and LFA_RS05950 and LFA_RS09910 and LFA_RS13510 and LFA_RS16800 and LFA_RS08180 and LFA_RS07040

95. 15-methyl-3-hydroxy-hexa-decanoyl-ACP hydro-lyase (rxn05406_c0), EC 4.2.1.0
   15-methyl-3-hydroxy-hexa-decanoyl-ACP → H2O + 15-methyl-trans-hexa-dec-2-enoyl-ACP  (cytosol)

96. 15-methyl-trans-hexa-dec-2-enoyl-ACP:NADP+ oxidoreductase (A-specific) (rxn05407_c0), EC 1.3.1.0
   NADPH + H+ + 15-methyl-trans-hexa-dec-2-enoyl-ACP → NADP + 15-methyl-hexa-decanoyl-ACP  (cytosol)
   Genes: LFA_RS12665

97. 15-methyl-trans-hexa-dec-2-enoyl-ACP:NAD+ oxidoreductase (A-specific) (rxn05444_c0), EC 1.3.1.0
   NADH + H+ + 15-methyl-trans-hexa-dec-2-enoyl-ACP → NAD + 15-methyl-hexa-decanoyl-ACP  (cytosol)
   Genes: LFA_RS17690 and LFA_RS09070 and LFA_RS13710

98. 13-methyl-trans-tetra-dec-2-enoyl-ACP:NADP+ oxidoreductase (A-specific) (rxn05403_c0), EC 1.3.1.0
   NADPH + H+ + 13-methyl-trans-tetra-dec-2-enoyl-ACP → NADP + 13-methyl-tetra-decanoyl-ACP  (cytosol)
   Genes: LFA_RS12665

99. 11-methyl-trans-dodec-2-enoyl-ACP:NADP+ oxidoreductase (A-specific) (rxn05399_c0), EC 1.3.1.0
   NADPH + H+ + 11-methyl-trans-dodec-2-enoyl-ACP → NADP + 11-methyl-dodecanoyl-ACP  (cytosol)
   Genes: LFA_RS12665

100. 9-methyl-trans-dec-2-enoyl-ACP:NADP+ oxidoreductase (A-specific) (rxn05395_c0), EC 1.3.1.0
   NADPH + H+ + 9-methyl-trans-dec-2-enoyl-ACP → NADP + 9-methyl-decanoyl-ACP  (cytosol)
   Genes: LFA_RS12665

101. 7-methyl-trans-oct-2-enoyl-ACP:NADP+ oxidoreductase (A-specific) (rxn05391_c0), EC 1.3.1.0
   NADPH + H+ + 7-methyl-trans-oct-2-enoyl-ACP → NADP + 7-methyl-octanoyl-ACP  (cytosol)
   Genes: LFA_RS12665

102. 5-methyl-trans-hex-2-enoyl-ACP:NAD+ oxidoreductase (A-specific) (rxn05439_c0), EC 1.3.1.0
   NADH + H+ + 5-methyl-trans-hex-2-enoyl-ACP → NAD + 5-methyl-hexanoyl-ACP  (cytosol)
   Genes: LFA_RS17690 and LFA_RS09070 and LFA_RS13710

103. 4-methyl-3-oxo-pentanoyl-ACP:NADP+ oxidoreductase (rxn05410_c0), EC 1.1.1.0
   NADPH + H+ + 4-methyl-3-oxo-pentanoyl-ACP ⇌ NADP + 4-methyl-3-hydroxy-pentanoyl-ACP  (cytosol)
   Genes: LFA_RS13760 and LFA_RS15750 and LFA_RS05950 and LFA_RS09910 and LFA_RS13510 and LFA_RS16800 and LFA_RS08180 and LFA_RS07040

104. 4-methyl-3-oxo-hexanoyl-ACP:NADP+ oxidoreductase (rxn05360_c0), EC 1.1.1.0
   NADPH + H+ + 4-methyl-3-oxo-hexanoyl-ACP ⇌ NADP + 4-methyl-3-hydroxy-hexanoyl-ACP  (cytosol)
   Genes: LFA_RS13760 and LFA_RS15750 and LFA_RS05950 and LFA_RS09910 and LFA_RS13510 and LFA_RS16800 and LFA_RS08180 and LFA_RS07040

105. 4-methyl-3-hydroxy-hexanoyl-ACP hydro-lyase (rxn05361_c0), EC 4.2.1.0
   4-methyl-3-hydroxy-hexanoyl-ACP → H2O + 4-methyl-trans-hex-2-enoyl-ACP  (cytosol)

106. 4-methyl-trans-hex-2-enoyl-ACP:NADP+ oxidoreductase (A-specific) (rxn05362_c0), EC 1.3.1.0
   NADPH + H+ + 4-methyl-trans-hex-2-enoyl-ACP → NADP + 4-methyl-hexanoyl-ACP  (cytosol)
   Genes: LFA_RS12665

107. 4-methyl-hexanoyl-ACP:malonyl-[acyl-carrier-protein] C-acyltransferase (decarboxylating) (rxn05363_c0), EC 2.3.1.0
   Malonyl-acyl-carrierprotein- + 4-methyl-hexanoyl-ACP → CO2 + ACP + 6-methyl-3-oxo-octanoyl-ACP  (cytosol)
   Genes: LFA_RS05940 and LFA_RS12650 and LFA_RS05960 and LFA_RS12645 and LFA_RS00705 and LFA_RS07030

108. 6-methyl-3-oxo-octanoyl-ACP:NADP+ oxidoreductase (rxn05364_c0), EC 1.1.1.0
   NADPH + H+ + 6-methyl-3-oxo-octanoyl-ACP ⇌ NADP + 6-methyl-3-hydroxy-octanoyl-ACP  (cytosol)
   Genes: LFA_RS13760 and LFA_RS15750 and LFA_RS05950 and LFA_RS09910 and LFA_RS13510 and LFA_RS16800 and LFA_RS08180 and LFA_RS07040

109. 6-methyl-3-hydroxy-octanoyl-ACP hydro-lyase (rxn05365_c0), EC 4.2.1.0
   6-methyl-3-hydroxy-octanoyl-ACP → H2O + 6-methyl-trans-oct-2-enoyl-ACP  (cytosol)

110. 6-methyl-trans-oct-2-enoyl-ACP:NAD+ oxidoreductase (A-specific) (rxn05434_c0), EC 1.3.1.0
   NADH + H+ + 6-methyl-trans-oct-2-enoyl-ACP → NAD + 6-methyl-octanoyl-ACP  (cytosol)
   Genes: LFA_RS17690 and LFA_RS09070 and LFA_RS13710

111. 6-methyl-octanoyl-ACP:malonyl-[acyl-carrier-protein] C-acyltransferase (decarboxylating) (rxn05367_c0), EC 2.3.1.0
   Malonyl-acyl-carrierprotein- + 6-methyl-octanoyl-ACP → CO2 + ACP + 8-methyl-3-oxo-decanoyl-ACP  (cytosol)
   Genes: LFA_RS05940 and LFA_RS12650 and LFA_RS05960 and LFA_RS12645 and LFA_RS00705 and LFA_RS07030